Riboflavin metabolism in Mycoplasma hyopneumoniae (strain J / ATCC 25934 / NCTC 10110)
Subsystem of Path2Models BMID000000141185, a genome-scale metabolic model of Mycoplasma hyopneumoniae (strain J / ATCC 25934 / NCTC 10110). It holds 3 reactions and 1 gene.
The model assigns no subsystems; reactions are grouped by the KEGG pathway of their KEGG reaction, so a group may be only a fragment of its pathway. Arrows are two-way because the pipeline did not curate directions.

reaction | equation | compartment | EC | gene rule | PMID
ATP:FMN adenylyltransferase | H(+) + ATP + flavin mononucleotide ⇌ diphosphate(3-) + FAD | intracellular | 2.7.7.2 | MHJ_RS01480 | -
ATP:riboflavin 5'-phosphotransferase | H(+) + flavin mononucleotide + ADP ⇌ riboflavin + ATP | intracellular | 2.7.1.26 | MHJ_RS01480 | -
CTP:riboflavin 5'-phosphotransferase | H(+) + CDP + flavin mononucleotide ⇌ riboflavin + CTP(3-) | intracellular | 2.7.1.161 | MHJ_RS01480 | -